tetrapyrrole biosynthesis I (from glutamate) in an organism or community that the file does not name
Subsystem of CH (cumbof/muODE), a genome-scale metabolic model of an organism or community that the file does not name. It holds 4 reactions and 4 genes.

- 2 5-Aminolevulinate -> 2 H2O + H+ + Porphobilinogen in the cytosol. 5-aminolevulinate hydro-lyase (adding 5-aminolevulinate and cyclizing; porphobilinogen-forming) (EC 4.2.1.24), encoded by CP036523_1_1084.
- H2O + 4 Porphobilinogen -> 4 NH3 + Hydroxymethylbilane in the cytosol. porphobilinogen:(4-[2-carboxyethyl]-3-[carboxymethyl]pyrrol-2-yl)methyltransferase (hydrolysing) (EC 2.5.1.61), encoded by CP036523_1_393.
- Hydroxymethylbilane <-> H2O + UroporphyrinogenIII in the cytosol. Hydroxymethylbilane hydro-lyase(cyclizing) (EC 4.2.1.75), encoded by CP036523_1_394.
- ATP + L-Glutamate + tRNA-Glu -> PPi + H+ + AMP + L-Glutamyl-tRNA-Glu in the cytosol. L-Glutamate:tRNA(Glu) ligase (AMP-forming) (EC 6.1.1.17), encoded by CP036523_1_75.

Genes: CP036523_1_1084, CP036523_1_393, CP036523_1_394, CP036523_1_75